One subsystem of Ca_iYZ766_16-Jun-2014 (riyeyan/iCac-F1ATPase), a genome-scale metabolic model of Clostridium acetobutylicum ATCC 824: 10 reactions and 11 genes.

1. 6 Phospho Beta Galactosidase, EC 3.2.1.85
   H2O + Lactose 6-phosphate => D-Galactose 6-phosphate + D-Glucose  (cytoplasm)
   Genes: CAC2963

2. Galactose 6 Phosphate Isomerase, EC 5.3.1.26
   D-Galactose 6-phosphate <=> D-Tagatose 6-phosphate  (cytoplasm)
   Genes: CAC2953 and CAC2954

3. 6 Phosphofructokinase, EC 2.7.1.11
   CTP + D-Tagatose 6-phosphate => CDP + H+ + D-Tagatose 1,6-bisphosphate  (cytoplasm)
   Genes: CAC0517

4. Tagatose 1 6 bisphosphate D glyceraldehyde 3 phosphate lyase glycerone phosphate forming, EC 4.1.2.40
   D-Tagatose 1,6-bisphosphate <=> Glycerone phosphate + D-Glyceraldehyde 3-phosphate  (cytoplasm)
   Genes: CAC2952

5. 6 Phosphofructokinase, EC 2.7.1.11
   D-Tagatose 6-phosphate + UTP => H+ + D-Tagatose 1,6-bisphosphate + UDP  (cytoplasm)
   Genes: CAC0517

6. ITP D Tagatose 6 phosphate 1 phosphotransferase, EC 2.7.1.11
   ITP + D-Tagatose 6-phosphate => H+ + IDP + D-Tagatose 1,6-bisphosphate  (cytoplasm)
   Genes: CAC0517

7. ATP D tagatose 6 phosphate 1 phosphotransferase, EC 2.7.1.11, 2.7.1.144, 2.7.1.56
   ATP + D-Tagatose 6-phosphate => ADP + H+ + D-Tagatose 1,6-bisphosphate  (cytoplasm)
   Genes: CAC0517 or CAC0232 or CAC2951

8. Galactokinase, EC 2.7.1.6
   ATP + D-Galactose <=> ADP + alpha-D-Galactose 1-phosphate + H+  (cytoplasm)
   Genes: CAC2959

9. Lactose galactohydrolase, EC 3.2.1.23
   H2O + Lactose => D-Galactose + D-Glucose  (extracellular)
   Genes: CAC2514

10. Sucrose alpha glucohydrolase, EC 3.2.1.20, 3.2.1.26
   H2O + Sucrose => D-Fructose + D-Glucose  (cytoplasm)
   Genes: CAC2891 or CAC0425

Subsystem: Galactose metabolism